EMBL GEMs Cloacibacterium normanense DSM 15886: Amino acids and related molecules
Organism: Cloacibacterium normanense DSM 15886
6 reactions and 3 genes.
The model file names no subsystems; reactions are grouped by the subsystem or pathway that their identifiers have in BiGG, VMH, KEGG or MetaCyc, so a group may be only a fragment of its pathway.

1. Imidazolonepropionase (IZPN_1), EC 3.5.2, 3.5.2.7
   H2O + 4-Imidazolone-5-propanoate → N-Formimidoyl-L-glutamate  (cytosol)
   Genes: hutI [WP_069800812_1]

2. Methylmalonate semialdehyde dehydrogenase  acylating (MMSDHir)
   CoA + NAD+ + S Methylmalonate semialdehyde → CO2 + NADH + Propanoyl-CoA  (cytosol)

3. Phosphoribosyl AMP cyclohydrolase (PRAMPC_1), EC 3.5.4.19
   H+ + H2O + 1-(5-Phosphoribosyl)-AMP → 1-(5-Phosphoribosyl)-5-[(5-phosphoribosylamino)methylideneamino]imidazole-4-carboxamide  (cytosol)
   Genes: hisIE [WP_069799144_1]

4. 5 deoxyribos 5 ylhomocysteinase (RHCYS), EC 4.4.1.21
   H2O + S-Ribosyl-L-homocysteine → L-Homocysteine + D-Ribose  (cytosol)

5. O succinylhomoserine lyase  methanethiol (SHSL3), EC 4.2.99.9
   O-Succinyl-L-homoserine + Methanethiol → H+ + L-Methionine + Succinate  (cytosol)

6. Tryptophanase  L cysteine (TRPAS1), EC 4.4.1.1, 4.4.1.28, 4.4.1.8
   L-Cysteine + H2O → H+ + Hydrogen sulfide + Ammonium + Pyruvate  (cytosol)
   Genes: EB819_RS08085 [WP_069797809_1]

Genes: hutI, hisIE, EB819_RS08085